Streptomycin biosynthesis in Aequorivita sublithincola (strain DSM 14238 / LMG 21431 / ACAM 643 / 9-3)
Subsystem of Path2Models BMID000000142347, a genome-scale metabolic model of Aequorivita sublithincola (strain DSM 14238 / LMG 21431 / ACAM 643 / 9-3). It holds 4 reactions and 10 genes.
The model assigns no subsystems; reactions are grouped by the KEGG pathway of their KEGG reaction, so a group may be only a fragment of its pathway. Arrows are two-way because the pipeline did not curate directions.

- H(+) + dTDP-4-dehydro-6-deoxy-L-mannose(2-) + NADPH <-> NADP(+) + dTDP-6-deoxy-beta-L-mannose in the intracellular. dTDP-6-deoxy-L-talose:NADP+ 4-oxidoreductase (EC 1.1.1.133, 1.1.1.134), encoded by Aeqsu_2189 or Aeqsu_2926 or Aeqsu_2931. KEGG R02776, R02777.
- dTDP-4-dehydro-6-deoxy-L-mannose(2-) <-> dTDP-4-dehydro-6-deoxy-alpha-D-glucose in the intracellular. dTDP-4-dehydro-6-deoxy-D-glucose 3,5-epimerase (EC 5.1.3.13), encoded by Aeqsu_2927 or Aeqsu_2932. KEGG R06514.
- H2O + dTDP-4-dehydro-6-deoxy-alpha-D-glucose <-> dTDP-alpha-D-glucose in the intracellular. dTDPglucose 4,6-hydro-lyase (EC 4.2.1.46), encoded by Aeqsu_1194 or Aeqsu_2928 or Aeqsu_2933. KEGG R06513.
- H(+) + diphosphate(3-) + dTDP-alpha-D-glucose <-> H(+) + dTTP(3-) + alpha-D-glucose 1-phosphate(2-) in the intracellular. dTTP:alpha-D-glucose-1-phosphate thymidylyltransferase (EC 2.7.7.24, 2.7.7.33), encoded by Aeqsu_0980 or Aeqsu_2925. KEGG R02328.

Genes: Aeqsu_2189, Aeqsu_2926, Aeqsu_2931, Aeqsu_2927, Aeqsu_2932, Aeqsu_1194, Aeqsu_2928, Aeqsu_2933, Aeqsu_0980, Aeqsu_2925